molybdenum cofactor biosynthesis in Sutterella sp. KLE1602
Subsystem of 1574262.0 (lanl/friendlyNets), a genome-scale metabolic model of Sutterella sp. KLE1602. It holds 6 reactions and 6 genes.
The model file names no subsystems; reactions are grouped by the subsystem or pathway that their identifiers have in BiGG, VMH, KEGG or MetaCyc, so a group may be only a fragment of its pathway.

1. rxn45425_c0, EC 4.1.99.22
   A(H2) + S-Adenosyl-L-methionine + GTP ⇌ an oxidized electron carrier + (8S)-3',8-cyclo-7,8-dihydroguanosine 5'-triphosphate + L-Methionine + H+ + 5'-Deoxyadenosine  (cytosol)
   Genes: WP_062334124.1

2. rxn45996_c0, EC 4.6.1.17
   H2O + (8S)-3',8-cyclo-7,8-dihydroguanosine 5'-triphosphate ⇌ PPi + 8-amino-2,12,12-trihydroxy-4,4a,5a,6,9,10,11,11a,12,12a-decahydro-[1,3,2]dioxaphosphinino[4',5':5,6]pyrano[3,2-g]pteridine 2-oxide  (cytosol)
   Genes: WP_062331442.1

3. rxn41896_c0, EC 2.8.1.12
   8-amino-2,12,12-trihydroxy-4,4a,5a,6,9,10,11,11a,12,12a-decahydro-[1,3,2]dioxaphosphinino[4',5':5,6]pyrano[3,2-g]pteridine 2-oxide + 2 Thiocarboxylated-MPT-synthases + H2O ⇌ Molybdopterin + 2 C-terminal Gly-Gly residue + 4 H+  (cytosol)
   Genes: WP_005433453.1

4. thiocarboxylated molybdopterin synthase:cyclic pyranopterin monophosphate sulfurtransferase (rxn24830_c0), EC 2.8.1.12
   2 MPT-Synthases + Molybdopterin → H2O + 8-amino-2,12,12-trihydroxy-4,4a,5a,6,9,10,11,11a,12,12a-decahydro-[1,3,2]dioxaphosphinino[4',5':5,6]pyrano[3,2-g]pteridine 2-oxide + 2 Thiocarboxylated-MPT-synthases  (cytosol)
   Genes: WP_005433453.1

5. ATP:molybdopterin adenylyltransferase (rxn16574_c0), EC 2.7.7.75
   ATP + Molybdopterin ⇌ PPi + 5'-O-{[({[(5aR,8R,9aR)-2-amino-4-oxo-6-sulfanyl-7-sulfido-3,5,5a,8,9a,10-hexahydro-4H-pyrano[3,2-g]pteridin-8-yl]methoxy}phosphinato)oxy]phosphinato}adenosine  (cytosol)
   Genes: WP_062333638.1

6. adenylyl-molybdopterin:molybdate molybdate transferase (AMP-forming) (rxn16583_c0), EC 2.10.1.1
   Molybdate + 5'-O-{[({[(5aR,8R,9aR)-2-amino-4-oxo-6-sulfanyl-7-sulfido-3,5,5a,8,9a,10-hexahydro-4H-pyrano[3,2-g]pteridin-8-yl]methoxy}phosphinato)oxy]phosphinato}adenosine + H+ → Mo-molybdopterin + H2O + AMP  (cytosol)
   Genes: WP_062334138.1 or WP_062333806.1

Genes: WP_005433453.1, WP_062334124.1, WP_062331442.1, WP_062334138.1, WP_062333806.1, WP_062333638.1